# Teichoic acid biosynthesis - Ralstonia solanacearum Po82
KEGG pathway rsn00552
Organism: Ralstonia solanacearum Po82 (Prokaryotes > Bacteria > Betaproteobacteria > Ralstonia)
Genes are placed on KEGG's reference pathway by orthology. The organism may not use every step.
Class: Metabolism > Glycan biosynthesis and metabolism

Teichoic acids (TAs) are a class of cell surface glycopolymers found in the cell wall of Gram-positive bacteria. They are anionic polymers consisting of glycerol phosphate (GroP) or ribitol phosphate (RboP) repeat units linked by phosphodiester bonds. There are two types of teichoic acids: wall teichoic acid (WTA), which is attached to peptidoglycan by a disaccharide linkage unit, and lipoteichoic acid (LTA), which is attached to the plasma membrane by the Glc-DAG anchor. The repat units of both WTA and LTA may further be modified by glycosyl residues and/or D-alanine esters, generating structural variations.

## Reactions
* di-trans,poly-cis-Undecaprenyl diphosphate => di-trans,poly-cis-Undecaprenyl phosphate. di-trans,poly-cis-Undecaprenyl diphosphate + H2O <=> di-trans,poly-cis-Undecaprenyl phosphate + Orthophosphate (R05627, EC 3.6.1.27). Catalysed by undecaprenyl-diphosphatase: bacA (RSPO_c02667); undecaprenyl-diphosphatase: RSPO_c00336.
